# Nucleotide metabolism - Uncinocarpus reesii
KEGG pathway ure01232
Organism: Uncinocarpus reesii (Eukaryotes > Fungi > Ascomycetes > Eurotiomycetes)
Genes are placed on KEGG's reference pathway by orthology. The organism may not use every step.
Class: Pathway map

## Deoxyribonucleotide biosynthesis, ADP/GDP/CDP/UDP => dATP/dGTP/dCTP/dUTP (module M00053, complete in this genome)
1. ADP => dADP. dADP + Thioredoxin disulfide + H2O <=> Thioredoxin + ADP (R02017, EC 1.17.4.1). Catalysed by ribonucleoside-diphosphate reductase subunit M1: UREG_06803; ribonucleoside-diphosphate reductase subunit M2: UREG_04965.
2. dADP <=> dATP. ATP + dADP <=> ADP + dATP (R01137, EC 2.7.4.6). Catalysed by nucleoside-diphosphate kinase: UREG_03878.
3. New starting compound: GDP => dGDP. dGDP + Thioredoxin disulfide + H2O <=> GDP + Thioredoxin (R02019, EC 1.17.4.1). Catalysed by ribonucleoside-diphosphate reductase subunit M1: UREG_06803; ribonucleoside-diphosphate reductase subunit M2: UREG_04965.
4. dGDP <=> dGTP. ATP + dGDP <=> ADP + dGTP (R01857, EC 2.7.4.6). Catalysed by nucleoside-diphosphate kinase: UREG_03878.
5. New starting compound: CDP => dCDP. dCDP + Thioredoxin disulfide + H2O <=> Thioredoxin + CDP (R02024, EC 1.17.4.1). Catalysed by ribonucleoside-diphosphate reductase subunit M1: UREG_06803; ribonucleoside-diphosphate reductase subunit M2: UREG_04965.
6. dCDP <=> dCTP. ATP + dCDP <=> ADP + dCTP (R02326, EC 2.7.4.6). Catalysed by nucleoside-diphosphate kinase: UREG_03878.
7. New starting compound: UDP <=> dUDP. dUDP + Thioredoxin disulfide + H2O <=> Thioredoxin + UDP (R02018, EC 1.17.4.1). Catalysed by ribonucleoside-diphosphate reductase subunit M1: UREG_06803; ribonucleoside-diphosphate reductase subunit M2: UREG_04965.
8. dUDP <=> dUTP. ATP + dUDP <=> ADP + dUTP (R02331, EC 2.7.4.6). Catalysed by nucleoside-diphosphate kinase: UREG_03878.

## Pyrimidine deoxyribonucleotide biosynthesis, UDP => dTTP (module M00938, complete in this genome)
1. UDP <=> dUDP. Reaction R02018 (UREG_06803, UREG_04965), as in step 7 of module M00053.
2. dUDP <=> dUTP. Reaction R02331 (UREG_03878), as in step 8 of module M00053.
3. dUTP => dUMP. dUTP + H2O <=> dUMP + Diphosphate (R02100, EC 3.6.1.23). Catalysed by dUTP diphosphatase: UREG_06723.
4. dUMP => dTMP. dUMP + 5,10-Methylenetetrahydrofolate <=> Dihydrofolate + dTMP (R02101, EC 2.1.1.45). Catalysed by thymidylate synthase: UREG_02640.
5. dTMP => dTDP. ATP + dTMP <=> ADP + dTDP (R02094, EC 2.7.4.9). Catalysed by dTMP kinase: UREG_03883.
6. dTDP <=> dTTP. ATP + dTDP <=> ADP + dTTP (R02093, EC 2.7.4.6). Catalysed by nucleoside-diphosphate kinase: UREG_03878.

## Adenine ribonucleotide biosynthesis, IMP => ADP,ATP (module M00049, complete in this genome)
1. IMP => N6-(1,2-Dicarboxyethyl)-AMP. GTP + IMP + L-Aspartate <=> GDP + Orthophosphate + N6-(1,2-Dicarboxyethyl)-AMP (R01135, EC 6.3.4.4). Catalysed by adenylosuccinate synthase: UREG_07165.
2. N6-(1,2-Dicarboxyethyl)-AMP => AMP. N6-(1,2-Dicarboxyethyl)-AMP <=> Fumarate + AMP (R01083, EC 4.3.2.2). Catalysed by adenylosuccinate lyase: UREG_05627.
3. AMP <=> ADP. ATP + AMP <=> 2 ADP (R00127, EC 2.7.4.3). Catalysed by adenylate kinase: UREG_03201; adenylate kinase: UREG_04037. Alternatively: Nucleoside triphosphate + AMP <=> NDP + ADP (R00333, EC 2.7.4.10). Catalysed by nucleoside-triphosphate--adenylate kinase: UREG_06705.
4. ADP <=> ATP. ATP + NDP <=> ADP + Nucleoside triphosphate (R00331, EC 2.7.4.6). Catalysed by nucleoside-diphosphate kinase: UREG_03878.

## Guanine ribonucleotide biosynthesis, IMP => GDP,GTP (module M00050, complete in this genome)
1. IMP => Xanthosine 5'-phosphate. IMP + NAD+ + H2O <=> Xanthosine 5'-phosphate + NADH + H+ (R01130, EC 1.1.1.205). Catalysed by IMP dehydrogenase: UREG_01716.
2. Xanthosine 5'-phosphate => GMP. ATP + Xanthosine 5'-phosphate + Ammonia <=> AMP + Diphosphate + GMP (R01230, EC 6.3.5.2). Catalysed by GMP synthase (glutamine-hydrolysing): UREG_04747. Alternatively: ATP + Xanthosine 5'-phosphate + L-Glutamine + H2O <=> AMP + Diphosphate + GMP + L-Glutamate (R01231, EC 6.3.5.2). Catalysed by GMP synthase (glutamine-hydrolysing): UREG_04747.
3. GMP <=> GDP. ATP + GMP <=> ADP + GDP (R00332, EC 2.7.4.8). Catalysed by guanylate kinase: UREG_05709.
4. GDP <=> GTP. ATP + GDP <=> ADP + GTP (R00330, EC 2.7.4.6). Catalysed by nucleoside-diphosphate kinase: UREG_03878.

## Pyrimidine ribonucleotide biosynthesis, UMP => UDP/UTP,CDP/CTP (module M00052, complete in this genome)
1. UMP <=> UDP. ATP + UMP <=> ADP + UDP (R00158, EC 2.7.4.14). Catalysed by UMP-CMP kinase: UREG_07786.
2. UDP <=> UTP. ATP + UDP <=> ADP + UTP (R00156, EC 2.7.4.6). Catalysed by nucleoside-diphosphate kinase: UREG_03878.
3. UTP => CTP. ATP + UTP + Ammonia <=> ADP + Orthophosphate + CTP (R00571, EC 6.3.4.2). Catalysed by CTP synthase: UREG_06218. Alternatively: ATP + UTP + L-Glutamine + H2O <=> ADP + Orthophosphate + CTP + L-Glutamate (R00573, EC 6.3.4.2). Catalysed by CTP synthase: UREG_06218.
4. CTP <=> CDP. ATP + CDP <=> ADP + CTP (R00570, EC 2.7.4.6). Catalysed by nucleoside-diphosphate kinase: UREG_03878.

## Adenine ribonucleotide degradation, AMP => Urate (module M00958, partly present)
1. AMP => IMP. AMP + H2O <=> IMP + Ammonia (R00181, EC 3.5.4.6). Catalysed by AMP deaminase: UREG_01448.
2. IMP => Inosine. Reaction R01126. No gene is listed for this step.
3. From the substrate of step 1: AMP => Adenosine. Reaction R00183. No gene is listed for this step.
4. Adenosine => Inosine. Adenosine + H2O <=> Inosine + Ammonia (R01560, EC 3.5.4.4). Catalysed by adenosine deaminase CECR1: UREG_05386.
5. Inosine <=> Hypoxanthine. Inosine + Orthophosphate <=> Hypoxanthine + alpha-D-Ribose 1-phosphate (R01863, EC 2.4.2.1). Catalysed by purine-nucleoside phosphorylase: UREG_03170.
6. Hypoxanthine => Xanthine. Hypoxanthine + NAD+ + H2O <=> Xanthine + NADH + H+ (R01768, EC 1.17.1.4). Catalysed by xanthine dehydrogenase/oxidase: UREG_05104. Alternatively: Hypoxanthine + Oxygen + H2O <=> Xanthine + Hydrogen peroxide (R01769, EC 1.17.3.2). Catalysed by xanthine dehydrogenase/oxidase: UREG_05104.
7. Xanthine => Urate. Xanthine + NAD+ + H2O <=> Urate + NADH + H+ (R02103, EC 1.17.1.4). Catalysed by xanthine dehydrogenase/oxidase: UREG_05104. Alternatively: Xanthine + H2O + Oxygen <=> Urate + Hydrogen peroxide (R02107, EC 1.17.3.2). Catalysed by xanthine dehydrogenase/oxidase: UREG_05104.

## Guanine ribonucleotide degradation, GMP => Urate (module M00959, partly present)
1. GMP => Guanosine. Reaction R01227. No gene is listed for this step.
2. Guanosine <=> Guanine. Guanosine + Orthophosphate <=> Guanine + alpha-D-Ribose 1-phosphate (R02147, EC 2.4.2.1). Catalysed by purine-nucleoside phosphorylase: UREG_03170.
3. Guanine => Xanthine. Guanine + H2O <=> Xanthine + Ammonia (R01676, EC 3.5.4.3). Catalysed by guanine deaminase: UREG_02523.
4. Xanthine => Urate. Reaction R02103 (UREG_05104), as in step 7 of module M00958. Alternatively: Reaction R02107 (UREG_05104), as in step 7 of module M00958.

## Further reactions
ADP => AMP. ADP + H2O <=> AMP + Orthophosphate (R00122, EC 3.6.1.5). Catalysed by Golgi apyrase: UREG_00676.
Adenine <=> AMP. AMP + Diphosphate <=> Adenine + 5-Phospho-alpha-D-ribose 1-diphosphate (R00190, EC 2.4.2.7). Catalysed by adenine phosphoribosyltransferase: UREG_02100.
GDP => GMP. GDP + H2O <=> GMP + Orthophosphate (R00328, EC 3.6.1.5). Catalysed by Golgi apyrase: UREG_00676.
dGMP => Deoxyguanosine. dGMP + H2O <=> Deoxyguanosine + Orthophosphate (R01968, EC 3.1.3.89). Catalysed by 5'-deoxynucleotidase: UREG_02403.
Deoxyguanosine <=> Guanine. Deoxyguanosine + Orthophosphate <=> Guanine + 2-Deoxy-D-ribose 1-phosphate (R01969, EC 2.4.2.1). Catalysed by purine-nucleoside phosphorylase: UREG_03170.
dGMP <=> dGDP. ATP + dGMP <=> ADP + dGDP (R02090, EC 2.7.4.8). Catalysed by guanylate kinase: UREG_05709.
CDP => CMP. CDP + H2O <=> CMP + Orthophosphate (R00514, EC 3.6.1.5). Catalysed by Golgi apyrase: UREG_00676.
Uracil => UMP. UMP + Diphosphate <=> Uracil + 5-Phospho-alpha-D-ribose 1-diphosphate (R00966, EC 2.4.2.9). Catalysed by uracil phosphoribosyltransferase: UREG_04049, UREG_04802.
Uridine => Uracil. Uridine + H2O <=> Uracil + D-Ribose (R01080, EC 3.2.2.3). Catalysed by uridine nucleosidase: UREG_02020.
CMP <=> CDP. ATP + CMP <=> ADP + CDP (R00512, EC 2.7.4.14). Catalysed by UMP-CMP kinase: UREG_07786.
Cytidine => Uridine. Cytidine + H2O <=> Uridine + Ammonia (R01878, EC 3.5.4.5). Catalysed by cytidine deaminase: UREG_01432.
dUMP => dUDP. ATP + dUMP <=> ADP + dUDP (R02098, EC 2.7.4.9). Catalysed by dTMP kinase: UREG_03883.
dUMP => Deoxyuridine. dUMP + H2O <=> Deoxyuridine + Orthophosphate (R02102, EC 3.1.3.89). Catalysed by 5'-deoxynucleotidase: UREG_02403.
dCMP => Deoxycytidine. dCMP + H2O <=> Deoxycytidine + Orthophosphate (R01664, EC 3.1.3.89). Catalysed by 5'-deoxynucleotidase: UREG_02403.
dCMP <=> dCDP. ATP + dCMP <=> ADP + dCDP (R01665, EC 2.7.4.14). Catalysed by UMP-CMP kinase: UREG_07786.
Deoxycytidine => Deoxyuridine. Deoxycytidine + H2O <=> Deoxyuridine + Ammonia (R02485, EC 3.5.4.5). Catalysed by cytidine deaminase: UREG_01432.
dTMP => Thymidine. dTMP + H2O <=> Thymidine + Orthophosphate (R01569, EC 3.1.3.89). Catalysed by 5'-deoxynucleotidase: UREG_02403.
dTDP => dTMP. dTDP + H2O <=> dTMP + Orthophosphate (R02092, EC 3.6.1.5). Catalysed by Golgi apyrase: UREG_00676.
dTTP => dTDP. dTTP + H2O <=> dTDP + Orthophosphate (R02095, EC 3.6.1.5). Catalysed by Golgi apyrase: UREG_00676.
dTTP => dTMP. dTTP + H2O <=> dTMP + Diphosphate (R11323, EC 3.6.1.-). Catalysed by nucleoside triphosphate pyrophosphatase: UREG_02834.
Adenosine <=> AMP. ATP + Adenosine <=> ADP + AMP (R00185, EC 2.7.1.20). Catalysed by adenosine kinase: UREG_04340.
Adenosine <=> Adenine. Adenosine + Orthophosphate <=> Adenine + alpha-D-Ribose 1-phosphate (R01561, EC 2.4.2.1). Catalysed by purine-nucleoside phosphorylase: UREG_03170.
Xanthosine <=> Xanthine. Xanthosine + Orthophosphate <=> Xanthine + alpha-D-Ribose 1-phosphate (R02297, EC 2.4.2.1). Catalysed by purine-nucleoside phosphorylase: UREG_03170.
ATP => ADP. ATP + H2O <=> ADP + Orthophosphate (R00086, EC 3.6.1.5). Catalysed by Golgi apyrase: UREG_00676.
GTP => GDP. GTP + H2O <=> GDP + Orthophosphate (R00335, EC 3.6.1.5). Catalysed by Golgi apyrase: UREG_00676.
UTP => UDP. UTP + H2O <=> UDP + Orthophosphate (R00159, EC 3.6.1.5). Catalysed by Golgi apyrase: UREG_00676.
UTP => UMP. UTP + H2O <=> UMP + Diphosphate (R00662, EC 3.6.1.-). Catalysed by nucleoside triphosphate pyrophosphatase: UREG_02834.
CTP => CMP. CTP + H2O <=> CMP + Diphosphate (R00515, EC 3.6.1.-). Catalysed by nucleoside triphosphate pyrophosphatase: UREG_02834.
CTP => CDP. CTP + H2O <=> CDP + Orthophosphate (R00569, EC 3.6.1.5). Catalysed by Golgi apyrase: UREG_00676.
XTP => Xanthosine 5'-phosphate. XTP + H2O <=> Xanthosine 5'-phosphate + Diphosphate (R02720, EC 3.6.1.66). Catalysed by XTP/dITP diphosphohydrolase: UREG_04038.
dIDP <=> dITP. ATP + dIDP <=> ADP + dITP (R03530, EC 2.7.4.6). Catalysed by nucleoside-diphosphate kinase: UREG_03878.
dITP => 2'-Deoxyinosine 5'-phosphate. dITP + H2O <=> 2'-Deoxyinosine 5'-phosphate + Diphosphate (R03531, EC 3.6.1.66). Catalysed by XTP/dITP diphosphohydrolase: UREG_04038.
2'-Deoxyinosine 5'-phosphate => Deoxyinosine. 2'-Deoxyinosine 5'-phosphate + H2O <=> Deoxyinosine + Orthophosphate (R12958, EC 3.1.3.89). Catalysed by 5'-deoxynucleotidase: UREG_02403.
Deoxyinosine <=> Hypoxanthine. Deoxyinosine + Orthophosphate <=> Hypoxanthine + 2-Deoxy-D-ribose 1-phosphate (R02748, EC 2.4.2.1). Catalysed by purine-nucleoside phosphorylase: UREG_03170.
ITP => IDP. ITP + H2O <=> IDP + Orthophosphate (R00719, EC 3.6.1.5). Catalysed by Golgi apyrase: UREG_00676.
IDP <=> ITP. ATP + IDP <=> ADP + ITP (R00722, EC 2.7.4.6). Catalysed by nucleoside-diphosphate kinase: UREG_03878.
IDP => IMP. IDP + H2O <=> IMP + Orthophosphate (R00961, EC 3.6.1.5). Catalysed by Golgi apyrase: UREG_00676.
dAMP <=> dADP. ATP + dAMP <=> ADP + dADP (R01547, EC 2.7.4.3). Catalysed by adenylate kinase: UREG_03201; adenylate kinase: UREG_04037.
dAMP => Deoxyadenosine. dAMP + H2O <=> Deoxyadenosine + Orthophosphate (R02088, EC 3.1.3.89). Catalysed by 5'-deoxynucleotidase: UREG_02403.
Deoxyadenosine => Deoxyinosine. Deoxyadenosine + H2O <=> Deoxyinosine + Ammonia (R02556, EC 3.5.4.4). Catalysed by adenosine deaminase CECR1: UREG_05386.
Deoxyadenosine <=> Adenine. Deoxyadenosine + Orthophosphate <=> Adenine + 2-Deoxy-D-ribose 1-phosphate (R02557, EC 2.4.2.1). Catalysed by purine-nucleoside phosphorylase: UREG_03170.

## Modules complete in this genome
Adenine ribonucleotide biosynthesis, IMP => ADP,ATP (M00049)
Guanine ribonucleotide biosynthesis, IMP => GDP,GTP (M00050)
Pyrimidine ribonucleotide biosynthesis, UMP => UDP/UTP,CDP/CTP (M00052)
Deoxyribonucleotide biosynthesis, ADP/GDP/CDP/UDP => dATP/dGTP/dCTP/dUTP (M00053)
Pyrimidine deoxyribonucleotide biosynthesis, UDP => dTTP (M00938)
